Tyrosine metabolism in Lachnospira multipara LB2003
Subsystem of AGORA2 Lachnospira multipara LB2003, a genome-scale metabolic model of Lachnospira multipara LB2003, version 2.01. It holds 3 reactions and 4 genes.
Reactions are grouped by the subsystem they have in other AGORA2 strains.

- NAD+ + Prephenate => 3-(4-hydroxyphenyl)pyruvate + CO2 + NADH in the cytoplasm. prephenate dehydrogenase (EC 1.3.1.12), encoded by T537_RS0106680.
- 2-Oxoglutarate + L-tyrosine <=> 3-(4-hydroxyphenyl)pyruvate + L-glutamate in the cytoplasm. Tyrosine Transaminase (EC 2.6.1.1, 2.6.1.5, 2.6.1.57, 2.6.1.9), encoded by T537_RS0106780 or T537_RS0110505 or T537_RS0106780 or (T537_RS0106775 and unknown gene).
- NADP+ + Prephenate => 3-(4-hydroxyphenyl)pyruvate + CO2 + NADPH in the cytoplasm. PrephenateNADP+ oxidoreductase(decarboxylating) (EC 1.3.1.13), encoded by T537_RS0106680.